di-trans,poly-cis-undecaprenyl phosphate biosynthesis in an organism or community that the file does not name
Subsystem of DP (cumbof/muODE), a genome-scale metabolic model of an organism or community that the file does not name. It holds 10 reactions and 2 genes.

- 7 Isopentenyldiphosphate + trans,trans,cis-Geranylgeranyl diphosphate → 7 PPi + 7 H+ + Bactoprenyl diphosphate in the cytosol. (2E,6E)-farnesyl-diphosphate:isopentenyl-diphosphate cistransferase (adding 8 isopentenyl units) (EC 2.5.1.31), encoded by DS996359_1_490.
- H2O + Bactoprenyl diphosphate → Phosphate + 2 H+ + Undecaprenylphosphate in the cytosol. Undecaprenyl-diphosphate phosphohydrolase (EC 3.6.1.27), encoded by DS996354_1_63.
- 8 Isopentenyldiphosphate + Farnesyldiphosphate → 8 PPi + 8 H+ + Bactoprenyl diphosphate in the cytosol. Undecaprenyl diphosphate synthase (EC 2.5.1.31), encoded by DS996359_1_490.
- H+ + Isopentenyldiphosphate + trans,trans,cis-Geranylgeranyl diphosphate → PPi + ditrans,dicis-Pentaprenyl diphosphate in the cytosol. trans,trans,cis-geranylgeranyl-diphosphate:isopentenyl-diphosphate (EC 2.5.1.31), encoded by DS996359_1_490.
- Isopentenyldiphosphate + ditrans,dicis-Pentaprenyl diphosphate → PPi + H+ + ditrans,tricis-Hexaprenyl diphosphate in the cytosol. ditrans,dicis-pentaprenyl-diphosphate:isopentenyl-diphosphate (EC 2.5.1.31), encoded by DS996359_1_490.
- Isopentenyldiphosphate + ditrans,tricis-Hexaprenyl diphosphate → PPi + H+ + ditrans,tetracis-Heptaprenyl diphosphate in the cytosol. ditrans,tricis-hexaprenyl-diphosphate:isopentenyl-diphosphate (EC 2.5.1.31), encoded by DS996359_1_490.
- Isopentenyldiphosphate + ditrans,tetracis-Heptaprenyl diphosphate → PPi + H+ + ditrans,pentacis-Octaprenyl diphosphate in the cytosol. ditrans,tetracis-heptaprenyl-diphosphate:isopentenyl-diphosphate (EC 2.5.1.31), encoded by DS996359_1_490.
- Isopentenyldiphosphate + ditrans,pentacis-Octaprenyl diphosphate → PPi + H+ + ditrans,hexacis-Nonaprenyl diphosphate in the cytosol. ditrans,pentacis-octaprenyl-diphosphate:isopentenyl-diphosphate (EC 2.5.1.31), encoded by DS996359_1_490.
- Isopentenyldiphosphate + ditrans,hexacis-Nonaprenyl diphosphate → PPi + 3 H+ + all trans Decaprenyl diphosphate in the cytosol. ditrans,hexacis-nonaprenyl-diphosphate:isopentenyl-diphosphate (EC 2.5.1.31), encoded by DS996359_1_490.
- Isopentenyldiphosphate + all trans Decaprenyl diphosphate → PPi + H+ + Bactoprenyl diphosphate in the cytosol. Di-trans-poly-cis-decaprenylcistransferase (EC 2.5.1.31), encoded by DS996359_1_490.

Genes: DS996354_1_63, DS996359_1_490